De Novo Triacylglycerol Biosynthesis TG(22:0/22:0/22:6(4Z,7Z,10Z,13Z,16Z,19Z)) (SMP0019609, PW020484)

Organism: Homo sapiens
Category: Metabolic

Description:
A triglyceride (TG, triacylglycerol, TAG, or triacylglyceride) is an ester derived from glycerol and three fatty acids. Triglycerides are the main constituents of body fat in humans and other animals, as well as vegetable fat. They are also present in the blood to enable the bidirectional transference of adipose fat and blood glucose from the liver, and are a major component of human skin oils. (Wikipedia) De novo biosynthesis of triglycerides is also known as the phosphatidic acid pathway, and it is mainly associated with the liver and adipose tissue. All membrane-localized enzymes are coloured dark green in the image. First, dihydroxyacetone phosphate (or glycerone phosphate) from glycolysis is used by the cytosolic enzyme glycerol-3-phosphate dehydrogenase [NAD(+)] to synthesize sn-glycerol 3-phosphate. Second, the mitochondrial outer membrane enzyme glycerol-3-phosphate acyltransferase esterifies an acyl-group to the sn-1 position of sn-glycerol 3-phosphate to form 1-acyl-sn-glycerol 3-phosphate (lysophosphatidic acid or LPA). The next three steps are localized to the endoplasmic reticulum membrane. The enzyme 1-acyl-sn-glycerol-3-phosphate acyltransferase converts LPA into phosphatidic acid (1,2-diacyl-sn-glycerol 3-phosphate) by esterifying an acyl-group to the sn-2 position of the glycerol backbone. Next, magnesium-dependent phosphatidate phosphatase catalyzes the conversion of phosphatidic acid into diacylglycerol. Last, the enzyme diacylglycerol O-acyltransferase synthesizes triacylglycerol from diacylglycerol and a fatty acyl-CoA.

Steps:
1. NADH + Dihydroxyacetone phosphate + Hydrogen Ion => NAD + Glycerol 3-phosphate; enzyme: Glycerol-3-phosphate dehydrogenase [NAD(+)], cytoplasmic (GPD1)
2. Docosanoyl-CoA + Glycerol 3-phosphate => Coenzyme A + LPA(22:0/0:0); enzyme: Glycerol-3-phosphate acyltransferase 1, mitochondrial (GPAM)
3. Docosanoyl-CoA + LPA(22:0/0:0) => Coenzyme A + PA(22:0/22:0); enzyme: 1-acyl-sn-glycerol-3-phosphate acyltransferase alpha (AGPAT1)
4. PA(22:0/22:0) + Water => DG(22:0/22:0/0:0) + Phosphate; enzyme: Phosphatidate phosphatase LPIN1 (LPIN1)
5. Docosahexaenoyl-CoA + DG(22:0/22:0/0:0) => Coenzyme A + TG(22:0/22:0/22:6(4Z,7Z,10Z,13Z,16Z,19Z)); enzyme: Diacylglycerol O-acyltransferase 1 (DGAT1)

Linked pathways:
Glycolysis via Dihydroxyacetone phosphate

Proteins:
Glycerol-3-phosphate acyltransferase 1, mitochondrial (GPAM, Q9HCL2); Glycerol-3-phosphate dehydrogenase [NAD(+)], cytoplasmic (GPD1, P21695); 1-acyl-sn-glycerol-3-phosphate acyltransferase alpha (AGPAT1, Q99943); Diacylglycerol O-acyltransferase 1 (DGAT1, O75907); Phosphatidate phosphatase LPIN1 (LPIN1, Q14693)

Metabolites:
Coenzyme A; DG(22:0/22:0/0:0); Dihydroxyacetone phosphate; Docosahexaenoyl-CoA; Docosanoyl-CoA; Glycerol 3-phosphate; Hydrogen Ion; LPA(22:0/0:0); NAD; NADH; PA(22:0/22:0); Phosphate; TG(22:0/22:0/22:6(4Z,7Z,10Z,13Z,16Z,19Z)); Water

References:
PMID 18238778, PMID 21873652, PMID 16214399, PMID 8944226, PMID 24549054, PMID 7772607, PMID 14702039, PMID 17974005